Path2Models BMID000000140816: Valine, leucine and isoleucine biosynthesis
Organism: Bifidobacterium longum subsp. longum (strain ATCC 15707 / DSM 20219 / JCM 1217 / NCTC 11818 / E194b)
24 reactions and 11 genes.
The model assigns no subsystems; reactions are grouped by the KEGG pathway of their KEGG reaction, so a group may be only a fragment of its pathway. Arrows are two-way because the pipeline did not curate directions.

1. R03898 (MNXR15483_i), EC 4.2.1.35
   H2O + citraconate(2-) <=> D-erythro-3-methylmalate(2-)  (intracellular)
   Genes: leuD [BLLJ_1766] or leuC [BLLJ_1767]

2. (2R,3S)-3-methylmalate:NAD+ oxidoreductase (MNXR14719_i), EC 1.1.1.85, 1.1.1.n5
   NADH(2-) + CO(2) + 2-oxobutanoate <=> D-erythro-3-methylmalate(2-) + NAD(+)  (intracellular)
   Genes: BLLJ_RS02015 [BLLJ_0391]

3. 3-Isopropylmalate:NAD+ oxidoreductase (MNXR3132_i), EC 1.1.1.85
   H(+) + NADH(2-) + (2S)-2-isopropyl-3-oxosuccinate(2-) <=> NAD(+) + (2R,3S)-3-isopropylmalate(2-)  (intracellular)
   Genes: BLLJ_RS02015 [BLLJ_0391]

4. 3-Isopropylmalate hydro-lyase (MNXR3133_i), EC 4.2.1.33
   (2R,3S)-3-isopropylmalate(2-) <=> 2-isopropylmaleate(2-) + H2O  (intracellular)
   Genes: leuD [BLLJ_1766] or leuC [BLLJ_1767]

5. 2-Isopropylmalate hydro-lyase (MNXR3134_i), EC 4.2.1.33
   (2S)-2-isopropylmalate(2-) <=> 2-isopropylmaleate(2-) + H2O  (intracellular)
   Genes: leuD [BLLJ_1766] or leuC [BLLJ_1767]

6. L-leucine:NAD+ oxidoreductase (deaminating) (MNXR5732_i), EC 1.4.1.9
   H(+) + NADH(2-) + NH4(+) + 4-methyl-2-oxopentanoate <=> L-leucine zwitterion + H2O + NAD(+)  (intracellular)
   Genes: BLLJ_RS03960 [BLLJ_0769]

7. L-Leucine:2-oxoglutarate aminotransferase (MNXR31792_i), EC 2.6.1.42, 2.6.1.6, 2.6.1.67
   4-methyl-2-oxopentanoate + L-glutamate <=> L-leucine zwitterion + 2-oxoglutarate  (intracellular)
   Genes: BLLJ_RS03960 [BLLJ_0769]

8. L-Valine:2-oxoglutarate aminotransferase (MNXR32586_i), EC 2.6.1.42, 2.6.1.6
   3-methyl-2-oxobutanoate + L-glutamate <=> L-valine zwitterion + 2-oxoglutarate  (intracellular)
   Genes: BLLJ_RS03960 [BLLJ_0769] or BLLJ_RS05680 [BLLJ_1099]

9. L-Isoleucine:2-oxoglutarate aminotransferase (MNXR31743_i), EC 2.6.1.42, 2.6.1.67
   2-oxoglutarate + L-isoleucine zwitterion <=> (S)-3-methyl-2-oxovalerate + L-glutamate  (intracellular)
   Genes: BLLJ_RS03960 [BLLJ_0769]

10. (R)-2,3-Dihydroxy-3-methylpentanoate hydro-lyase (MNXR1536_i), EC 4.2.1.9
   H2O + (S)-3-methyl-2-oxovalerate <=> (2R,3R)-2,3-dihydroxy-3-methylpentanoate  (intracellular)
   Genes: ilvD [BLLJ_1476]

11. (R)-2,3-Dihydroxy-3-methylpentanoate:NADP+ oxidoreductase (isomerizing) (MNXR15892_i), EC 1.1.1.86
   H(+) + (R)-3-hydroxy-3-methyl-2-oxopentanoate + NADPH <=> (2R,3R)-2,3-dihydroxy-3-methylpentanoate + NADP(+)  (intracellular)
   Genes: ilvC [BLLJ_0110] or ilvC [BLLJ_0111]

12. (R)-2,3-Dihydroxy-3-methylbutanoate:NADP+ oxidoreductase (isomerizing) (MNXR15675_i), EC 1.1.1.86
   H(+) + 3-hydroxy-3-methyl-2-oxobutanoate + NADPH <=> NADP(+) + 2,3-dihydroxy-3-methylbutanoate  (intracellular)
   Genes: ilvC [BLLJ_0110] or ilvC [BLLJ_0111]

13. 2,3-Dihydroxy-3-methylbutanoate hydro-lyase (MNXR1535_i), EC 4.2.1.9
   2,3-dihydroxy-3-methylbutanoate <=> H2O + 3-methyl-2-oxobutanoate  (intracellular)
   Genes: ilvD [BLLJ_1476]

14. acetyl-CoA:3-methyl-2-oxobutanoate C-acetyltransferase (thioester-hydrolysing, carboxymethyl-forming) (MNXR3135_i), EC 2.3.3.13, 4.1.3.12
   H2O + acetyl-CoA(4-) + 3-methyl-2-oxobutanoate <=> H(+) + CoA + (2S)-2-isopropylmalate(2-)  (intracellular)
   Genes: leuA [BLLJ_0149]

15. L-Valine:pyruvate aminotransferase (MNXR5342_i), EC 2.6.1.66
   3-methyl-2-oxobutanoate + L-alanine zwitterion <=> L-valine zwitterion + pyruvate  (intracellular)
   Genes: BLLJ_RS05680 [BLLJ_1099] or BLLJ_RS03960 [BLLJ_0769]

16. pyruvate:2-oxobutanoate acetaldehydetransferase (decarboxylating) (MNXR385_i), EC 2.2.1.6, 4.1.3.18
   H(+) + 2-oxobutanoate + pyruvate <=> (S)-2-hydroxy-2-ethyl-3-oxobutanoate + CO(2)  (intracellular)
   Genes: ilvN [BLLJ_0316] or BLLJ_RS01640 [BLLJ_0317]

17. (S)-2-Aceto-2-hydroxybutanoate:NADP+ oxidoreductase (isomerizing) (MNXR15893_i), EC 1.1.1.86, 5.4.99.3
   (S)-2-hydroxy-2-ethyl-3-oxobutanoate <=> (R)-3-hydroxy-3-methyl-2-oxopentanoate  (intracellular)
   Genes: ilvC [BLLJ_0110] or ilvC [BLLJ_0111]

18. pyruvate:pyruvate acetaldehydetransferase (decarboxylating) (MNXR392_i), EC 2.2.1.6, 4.1.3.18
   H(+) + 2 pyruvate <=> CO(2) + 2-acetyllactate  (intracellular)
   Genes: ilvN [BLLJ_0316] or BLLJ_RS01640 [BLLJ_0317]

19. 2-Acetolactate methylmutase (MNXR6714_i), EC 1.1.1.86, 5.4.99.3
   3-hydroxy-3-methyl-2-oxobutanoate <=> 2-acetyllactate  (intracellular)
   Genes: ilvC [BLLJ_0110] or ilvC [BLLJ_0111]

20. R01652 (MNXR3962_i), EC 1.1.1.85
   H(+) + (2S)-2-isopropyl-3-oxosuccinate(2-) <=> CO(2) + 4-methyl-2-oxopentanoate  (intracellular)
   Genes: BLLJ_RS02015 [BLLJ_0391]

21. L-Valine:NAD+ oxidoreductase(deaminating) (MNXR14818_i), EC 1.4.1.23, 1.4.1.9
   H(+) + NADH(2-) + NH4(+) + 3-methyl-2-oxobutanoate <=> L-valine zwitterion + H2O + NAD(+)  (intracellular)
   Genes: BLLJ_RS03960 [BLLJ_0769] or BLLJ_RS05680 [BLLJ_1099]

22. L-Isoleucine:NAD+ oxidoreductase(deaminating) (MNXR14982_i), EC 1.4.1.9
   H2O + L-isoleucine zwitterion + NAD(+) <=> H(+) + NADH(2-) + NH4(+) + (S)-3-methyl-2-oxovalerate  (intracellular)
   Genes: BLLJ_RS03960 [BLLJ_0769]

23. L-threonine ammonia-lyase (2-oxobutanoate-forming) (MNXR5058_i), EC 4.3.1.19
   NH4(+) + 2-oxobutanoate <=> L-threonine zwitterion  (intracellular)
   Genes: ilvA [BLLJ_1870]

24. (R)-2-Methylmalate hydro-lyase (MNXR7636_i), EC 4.2.1.35
   H2O + citraconate(2-) <=> D-citramalate(2-)  (intracellular)
   Genes: leuD [BLLJ_1766] or leuC [BLLJ_1767]